# Degradation of aromatic compounds - Mycobacterium sp. JS623
KEGG pathway msa01220
Organism: Mycobacterium sp. JS623 (Prokaryotes > Bacteria > Actinomycetota > Mycobacterium)
Projected from a reference pathway through KEGG orthologs, so not all of it need apply to this organism.
Class: Pathway map

Microorganisms are known to be capable of degrading diverse chemical substances including man-made chemicals in the environment that are mostly aromatic compounds. This diagram illustrates combination patterns of reaction modules for biodegradation of aromatic compounds, consisting of three main types of ring dihydroxylation modules, followed by meta- or ortho-cleavage modules, together with an optional preprocessing module for converting methyl group to carboxyl group on the aromatic ring.

[Trans-cinnamate degradation, trans-cinnamate => acetyl-CoA (module M00545, complete in this genome)]
1) trans-Cinnamate => cis-3-(3-Carboxyethenyl)-3,5-cyclohexadiene-1,2-diol. trans-Cinnamate + Oxygen + NADH + H+ <=> cis-3-(3-Carboxyethenyl)-3,5-cyclohexadiene-1,2-diol + NAD+ (R06783, EC 1.14.12.19). Catalysed by 3-phenylpropionate/trans-cinnamate dioxygenase ferredoxin reductase component: Mycsm_00889, Mycsm_01990, Mycsm_03302; 3-phenylpropionate/trans-cinnamate dioxygenase subunit alpha: Mycsm_01912, Mycsm_01988; 3-phenylpropionate/trans-cinnamate dioxygenase ferredoxin component: Mycsm_01989, Mycsm_03751.
2) cis-3-(3-Carboxyethenyl)-3,5-cyclohexadiene-1,2-diol => trans-2,3-Dihydroxycinnamate. cis-3-(3-Carboxyethenyl)-3,5-cyclohexadiene-1,2-diol + NAD+ <=> trans-2,3-Dihydroxycinnamate + NADH + H+ (R06785, EC 1.3.1.87). Catalysed by 2,3-dihydroxy-2,3-dihydrophenylpropionate dehydrogenase: Mycsm_01932, Mycsm_01993.
3) From the substrate of step 1: trans-Cinnamate => trans-3-Hydroxycinnamate. Reaction R06781. No gene is listed for this step.
4) trans-3-Hydroxycinnamate => trans-2,3-Dihydroxycinnamate. trans-3-Hydroxycinnamate + Oxygen + NADH + H+ <=> trans-2,3-Dihydroxycinnamate + H2O + NAD+ (R06787, EC 1.14.13.127). Catalysed by 3-(3-hydroxy-phenyl)propionate hydroxylase: Mycsm_02399, Mycsm_04569.
5) trans-2,3-Dihydroxycinnamate => 2-Hydroxy-6-ketononatrienedioate. trans-2,3-Dihydroxycinnamate + Oxygen <=> 2-Hydroxy-6-ketononatrienedioate (R06788, EC 1.13.11.16). Catalysed by 2,3-dihydroxyphenylpropionate 1,2-dioxygenase: Mycsm_01986, Mycsm_04568.
6) 2-Hydroxy-6-ketononatrienedioate => 2-Hydroxy-2,4-pentadienoate. 2-Hydroxy-6-ketononatrienedioate + H2O <=> 2-Hydroxy-2,4-pentadienoate + Fumarate (R06789, EC 3.7.1.14). Catalysed by 2-hydroxy-6-oxonona-2,4-dienedioate hydrolase: Mycsm_04477, Mycsm_04570.
7) 2-Hydroxy-2,4-pentadienoate => 4-Hydroxy-2-oxopentanoate. 2-Hydroxy-2,4-pentadienoate + H2O <=> 4-Hydroxy-2-oxopentanoate (R02601, EC 4.2.1.80). Catalysed by 2-keto-4-pentenoate hydratase: Mycsm_01893, Mycsm_01983, Mycsm_05773.
8) 4-Hydroxy-2-oxopentanoate => Acetaldehyde. Acetaldehyde + Pyruvate <=> 4-Hydroxy-2-oxopentanoate (R00750, EC 4.1.3.39). Catalysed by 4-hydroxy 2-oxovalerate aldolase: Mycsm_01981, Mycsm_05771.
9) Acetaldehyde => Acetyl-CoA. Acetaldehyde + CoA + NAD+ <=> Acetyl-CoA + NADH + H+ (R00228, EC 1.2.1.10). Catalysed by acetaldehyde dehydrogenase: Mycsm_01982, Mycsm_05772.

[Catechol ortho-cleavage, catechol => 3-oxoadipate (module M00568, partly present)]
1) Catechol => cis,cis-Muconate. Catechol + Oxygen <=> cis,cis-Muconate (R00817, EC 1.13.11.1). Catalysed by catechol 1,2-dioxygenase: Mycsm_01970.
2) cis,cis-Muconate => (S)-5-Oxo-2,5-dihydrofuran-2-acetate. Reaction R06989. No gene is listed for this step.
3) (S)-5-Oxo-2,5-dihydrofuran-2-acetate <=> 2-Oxo-2,3-dihydrofuran-5-acetate (R06990, EC 5.3.3.4). Catalysed by muconolactone D-isomerase: Mycsm_01971.
4) 2-Oxo-2,3-dihydrofuran-5-acetate => 3-Oxoadipate. 2-Oxo-2,3-dihydrofuran-5-acetate + H2O <=> 3-Oxoadipate (R02991, EC 3.1.1.24). Catalysed by 3-oxoadipate enol-lactonase: Mycsm_01974.

[Further reactions]
2-Hydroxymuconate <=> gamma-Oxalocrotonate (R03966, EC 5.3.2.6). Catalysed by 4-oxalocrotonate tautomerase: Mycsm_03840.
2-Hydroxy-5-methyl-cis,cis-muconate <=> 2-Oxo-5-methyl-cis-muconate (R05389, EC 5.3.2.6). Catalysed by 4-oxalocrotonate tautomerase: Mycsm_03840.
4-Methylbenzyl alcohol => p-Tolualdehyde. 4-Methylbenzyl alcohol + NAD+ <=> p-Tolualdehyde + NADH + H+ (R05282, EC 1.1.1.90). Catalysed by aryl-alcohol dehydrogenase: Mycsm_04695.
2-Methylbenzyl alcohol => 2-Methylbenzaldehyde. 2-Methylbenzyl alcohol + NAD+ <=> 2-Methylbenzaldehyde + NADH + H+ (R05348, EC 1.1.1.90). Catalysed by aryl-alcohol dehydrogenase: Mycsm_04695.
3-Methylbenzyl alcohol => 3-Methylbenzaldehyde. 3-Methylbenzyl alcohol + NAD+ <=> 3-Methylbenzaldehyde + NADH + H+ (R05347, EC 1.1.1.90). Catalysed by aryl-alcohol dehydrogenase: Mycsm_04695.
Benzyl alcohol => Benzaldehyde. Benzyl alcohol + NAD+ <=> Benzaldehyde + NADH + H+ (R01763, EC 1.1.1.90). Catalysed by aryl-alcohol dehydrogenase: Mycsm_04695.
Benzene => Phenol. Benzene + Oxygen + NADH + H+ <=> Phenol + NAD+ + H2O (R10042, EC 1.14.13.244). Catalysed by phenol/toluene 2-monooxygenase (NADH) P3/A3: Mycsm_01966; phenol/toluene 2-monooxygenase (NADH) P1/A1: Mycsm_01964; phenol/toluene 2-monooxygenase (NADH) P2/A2: Mycsm_01965; phenol/toluene 2-monooxygenase (NADH) P4/A4: Mycsm_01967; phenol/toluene 2-monooxygenase (NADH) P5/A5: Mycsm_01968.
Phenol => Catechol. Phenol + Oxygen + NADH + H+ <=> Catechol + NAD+ + H2O (R10043, EC 1.14.13.244). Catalysed by phenol/toluene 2-monooxygenase (NADH) P3/A3: Mycsm_01966; phenol/toluene 2-monooxygenase (NADH) P1/A1: Mycsm_01964; phenol/toluene 2-monooxygenase (NADH) P2/A2: Mycsm_01965; phenol/toluene 2-monooxygenase (NADH) P4/A4: Mycsm_01967; phenol/toluene 2-monooxygenase (NADH) P5/A5: Mycsm_01968.
2-Hydroxycyclohexane-1-carbonyl-CoA => 2-Oxocyclohexane-1-carbonyl-CoA. 2-Hydroxycyclohexane-1-carbonyl-CoA + NAD+ <=> 2-Oxocyclohexane-1-carbonyl-CoA + NADH + H+ (R05582, EC 1.1.1.-). Catalysed by 2-hydroxycyclohexanecarboxyl-CoA dehydrogenase: Mycsm_00781, Mycsm_01896, Mycsm_02641, Mycsm_03517, Mycsm_03825, Mycsm_04465, Mycsm_04493, Mycsm_04652, Mycsm_06633.
2-Oxocyclohexane-1-carbonyl-CoA => Pimeloyl-CoA. 2-Oxocyclohexane-1-carbonyl-CoA + H2O <=> Pimeloyl-CoA (R05592, EC 3.1.2.-). Catalysed by 2-ketocyclohexanecarboxyl-CoA hydrolase: Mycsm_04691.
Succinate + 2-Hydroxy-2,4-pentadienoate => 2-Hydroxy-6-oxonona-2,4-diene-1,9-dioate. 2-Hydroxy-2,4-pentadienoate + Succinate <=> 2-Hydroxy-6-oxonona-2,4-diene-1,9-dioate + H2O (R02603, EC 3.7.1.14). Catalysed by 2-hydroxy-6-oxonona-2,4-dienedioate hydrolase: Mycsm_04477, Mycsm_04570.
4-Methylcatechol => 3-Methyl-cis,cis-hexadienedioate. 4-Methylcatechol + Oxygen <=> 3-Methyl-cis,cis-hexadienedioate (R05299, EC 1.13.11.1). Catalysed by catechol 1,2-dioxygenase: Mycsm_01970.
2-Carboxy-2,5-dihydro-5-oxofuran-2-acetate => 2-Oxo-2,3-dihydrofuran-5-acetate. 2-Carboxy-2,5-dihydro-5-oxofuran-2-acetate <=> 2-Oxo-2,3-dihydrofuran-5-acetate + CO2 (R03470, EC 4.1.1.44). Catalysed by 4-carboxymuconolactone decarboxylase: Mycsm_01132, Mycsm_04521, Mycsm_04534, Mycsm_05674, Mycsm_05954.
Toluene => o-Cresol. Toluene + Oxygen + NADH + H+ <=> o-Cresol + NAD+ + H2O (R03560, EC 1.14.13.243). Catalysed by phenol/toluene 2-monooxygenase (NADH) P3/A3: Mycsm_01966; phenol/toluene 2-monooxygenase (NADH) P1/A1: Mycsm_01964; phenol/toluene 2-monooxygenase (NADH) P2/A2: Mycsm_01965; phenol/toluene 2-monooxygenase (NADH) P4/A4: Mycsm_01967; phenol/toluene 2-monooxygenase (NADH) P5/A5: Mycsm_01968.
o-Cresol => 2,3-Dihydroxytoluene. o-Cresol + Oxygen + NADH + H+ <=> 2,3-Dihydroxytoluene + NAD+ + H2O (R03608, EC 1.14.13.243). Catalysed by phenol/toluene 2-monooxygenase (NADH) P3/A3: Mycsm_01966; phenol/toluene 2-monooxygenase (NADH) P1/A1: Mycsm_01964; phenol/toluene 2-monooxygenase (NADH) P2/A2: Mycsm_01965; phenol/toluene 2-monooxygenase (NADH) P4/A4: Mycsm_01967; phenol/toluene 2-monooxygenase (NADH) P5/A5: Mycsm_01968.
Cyclohexanone => epsilon-Caprolactone. Cyclohexanone + Oxygen + NADPH + H+ <=> epsilon-Caprolactone + NADP+ + H2O (R02231, EC 1.14.13.22). Catalysed by cyclohexanone monooxygenase: Mycsm_02390, Mycsm_05176, Mycsm_05379.
epsilon-Caprolactone => 6-Hydroxyhexanoic acid. epsilon-Caprolactone + H2O <=> 6-Hydroxyhexanoic acid (R03751, EC 3.1.1.17, 3.1.1.83). Catalysed by gluconolactonase: Mycsm_01793; epsilon-lactone hydrolase: Mycsm_01144, Mycsm_06641.
3,4-Dihydroxy-9,10-secoandrosta-1,3,5(10)-triene-9,17-dione => 3-Hydroxy-5,9,17-trioxo-4,5:9,10-disecoandrosta-1(10),2-dien-4-oate. 3,4-Dihydroxy-9,10-secoandrosta-1,3,5(10)-triene-9,17-dione + Oxygen <=> 3-Hydroxy-5,9,17-trioxo-4,5:9,10-disecoandrosta-1(10),2-dien-4-oate (R04597, EC 1.13.11.25). Catalysed by 3,4-dihydroxy-9,10-secoandrosta-1,3,5(10)-triene-9,17-dione 4,5-dioxygenase: Mycsm_04159, Mycsm_05838.
3-Hydroxy-5,9,17-trioxo-4,5:9,10-disecoandrosta-1(10),2-dien-4-oate => 3-[(3aS,4S,7aS)-7a-Methyl-1,5-dioxo-octahydro-1H-inden-4-yl]propanoate. 3-Hydroxy-5,9,17-trioxo-4,5:9,10-disecoandrosta-1(10),2-dien-4-oate + H2O <=> 3-[(3aS,4S,7aS)-7a-Methyl-1,5-dioxo-octahydro-1H-inden-4-yl]propanoate + (2Z,4Z)-2-Hydroxyhexa-2,4-dienoate (R09883, EC 3.7.1.17). Catalysed by 4,5:9,10-diseco-3-hydroxy-5,9,17-trioxoandrosta-1(10),2-diene-4-oate hydrolase: Mycsm_01915, Mycsm_01992, Mycsm_05839.
2-Chloromaleylacetate => 2-Maleylacetate. 2-Chloromaleylacetate + NADH <=> 2-Maleylacetate + NAD+ + Cl- (R05355, EC 1.3.1.32). Catalysed by maleylacetate reductase: Mycsm_06637.
(4R,7R)-4-Isopropenyl-7-methyl-2-oxo-oxepanone => (3R)-6-Hydroxy-3-isopropenyl-heptanoate. (4R,7R)-4-Isopropenyl-7-methyl-2-oxo-oxepanone + H2O <=> (3R)-6-Hydroxy-3-isopropenyl-heptanoate (R06390, EC 3.1.1.83). Catalysed by epsilon-lactone hydrolase: Mycsm_01144, Mycsm_06641.
3-(3-Hydroxyphenyl)propanoic acid => 3-(2,3-Dihydroxyphenyl)propanoate. 3-(3-Hydroxyphenyl)propanoic acid + Oxygen + NADH + H+ <=> 3-(2,3-Dihydroxyphenyl)propanoate + H2O + NAD+ (R06786, EC 1.14.13.127). Catalysed by 3-(3-hydroxy-phenyl)propionate hydroxylase: Mycsm_02399, Mycsm_04569.
3-(2,3-Dihydroxyphenyl)propanoate => 2-Hydroxy-6-oxonona-2,4-diene-1,9-dioate. 3-(2,3-Dihydroxyphenyl)propanoate + Oxygen <=> 2-Hydroxy-6-oxonona-2,4-diene-1,9-dioate (R04376, EC 1.13.11.16). Catalysed by 2,3-dihydroxyphenylpropionate 1,2-dioxygenase: Mycsm_01986, Mycsm_04568.
Phenylpropanoate => cis-3-(Carboxy-ethyl)-3,5-cyclo-hexadiene-1,2-diol. Phenylpropanoate + Oxygen + NADH + H+ <=> cis-3-(Carboxy-ethyl)-3,5-cyclo-hexadiene-1,2-diol + NAD+ (R06782, EC 1.14.12.19). Catalysed by 3-phenylpropionate/trans-cinnamate dioxygenase ferredoxin reductase component: Mycsm_00889, Mycsm_01990, Mycsm_03302; 3-phenylpropionate/trans-cinnamate dioxygenase subunit alpha: Mycsm_01912, Mycsm_01988; 3-phenylpropionate/trans-cinnamate dioxygenase ferredoxin component: Mycsm_01989, Mycsm_03751.
cis-3-(Carboxy-ethyl)-3,5-cyclo-hexadiene-1,2-diol => 3-(2,3-Dihydroxyphenyl)propanoate. cis-3-(Carboxy-ethyl)-3,5-cyclo-hexadiene-1,2-diol + NAD+ <=> 3-(2,3-Dihydroxyphenyl)propanoate + NADH + H+ (R06784, EC 1.3.1.87). Catalysed by 2,3-dihydroxy-2,3-dihydrophenylpropionate dehydrogenase: Mycsm_01932, Mycsm_01993.
1-Hydroxymethylnaphthalene => 1-Naphthaldehyde. 1-Hydroxymethylnaphthalene + NAD+ <=> 1-Naphthaldehyde + NADH + H+ (R06917, EC 1.1.1.1). Catalysed by S-(hydroxymethyl)glutathione dehydrogenase / alcohol dehydrogenase: Mycsm_00104, Mycsm_05684; alcohol dehydrogenase, propanol-preferring: Mycsm_01089, Mycsm_03293.
(2-Naphthyl)methanol => 2-Naphthaldehyde. (2-Naphthyl)methanol + NAD+ <=> 2-Naphthaldehyde + NADH + H+ (R06927, EC 1.1.1.1). Catalysed by S-(hydroxymethyl)glutathione dehydrogenase / alcohol dehydrogenase: Mycsm_00104, Mycsm_05684; alcohol dehydrogenase, propanol-preferring: Mycsm_01089, Mycsm_03293.
2-Bromomaleylacetate => 2-Maleylacetate. 2-Bromomaleylacetate + NADH + H+ <=> 2-Maleylacetate + NAD+ + Bromide (R07781, EC 1.3.1.32). Catalysed by maleylacetate reductase: Mycsm_06637.

[Modules complete in this genome]
Trans-cinnamate degradation, trans-cinnamate => acetyl-CoA (M00545)
